Cardiolipin Biosynthesis CL(a-13:0/20:0/21:0/i-21:0) (SMP0245955)

Organism: Homo sapiens
Category: Metabolite Pathway / Metabolic

Reactions among these elements
1. Dihydroxyacetone phosphate + NADH => Glycerol 3-phosphate + NAD; catalyst: Glycerol-3-phosphate dehydrogenase [NAD(+)], cytoplasmic (GPD1)
2. Anteisotridecanoyl-CoA + Glycerol 3-phosphate => Coenzyme A + LysoPA(a-13:0/0:0); catalyst: Glycerol-3-phosphate acyltransferase (GPAM)

Proteins
Glycerol-3-phosphate dehydrogenase [NAD(+)], cytoplasmic (GPD1, P21695); 1-Acyl-sn-glycerol-3-phosphate acyltransferase epsilon (AGPAT5, Q9NUQ2); Phosphatidate cytidylyltransferase 2 (CDS2, O95674); CDP-diacylglycerol--glycerol-3-phosphate 3-phosphatidyltransferase, mitochondrial (PGS1, Q32NB8); Phosphatidylglycerophosphatase and protein-tyrosine phosphatase 1 (PTPMT1, Q8WUK0); Cardiolipin synthase (CRLS1, Q9UJA2); Glycerol-3-phosphate acyltransferase

Genes in the diagram
GPAM

Metabolites
Anteisotridecanoyl-CoA; Coenzyme A; Cytidine monophosphate; Cytidine triphosphate; Dihydroxyacetone phosphate; Eicosanoyl-CoA; Glycerol 3-phosphate; Hydrogen Ion; LysoPA(a-13:0/0:0); NAD; NADH; PG(16:0/16:0); Phosphate; Pyrophosphate; Water

Description
Cardiolipin (CL) is an important component of the inner mitochondrial membrane where it constitutes about 20% of the total lipid composition. It is essential for the optimal function of numerous enzymes that are involved in mitochondrial energy metabolism (Wikipedia). Cardiolipin biosynthesis occurs mainly in the mitochondria, but there also exists an alternative synthesis route for CDP-diacylglycerol that takes place in the endoplasmic reticulum. This second route may supplement this pathway. All membrane-localized enzymes are coloured dark green in the image. First, dihydroxyacetone phosphate (or glycerone phosphate) from glycolysis is used by the cytosolic enzyme glycerol-3-phosphate dehydrogenase [NAD(+)] to synthesize sn-glycerol 3-phosphate. Second, the mitochondrial outer membrane enzyme glycerol-3-phosphate acyltransferase esterifies an acyl-group to the sn-1 position of sn-glycerol 3-phosphate to form 1-acyl-sn-glycerol 3-phosphate (lysophosphatidic acid or LPA). Third, the enzyme 1-acyl-sn-glycerol-3-phosphate acyltransferase converts LPA into phosphatidic acid (PA or 1,2-diacyl-sn-glycerol 3-phosphate) by esterifying an acyl-group to the sn-2 position of the glycerol backbone. PA is then transferred to the inner mitochondrial membrane to continue cardiolipin synthesis. Fourth, magnesium-dependent phosphatidate cytidylyltransferase catalyzes the conversion of PA into CDP-diacylglycerol. Fifth, CDP-diacylglycerol--glycerol-3-phosphate 3-phosphatidyltransferase synthesizes phosphatidylglycerophosphate (PGP). Sixth, phosphatidylglycerophosphatase and protein-tyrosine phosphatase dephosphorylates PGP to form phosphatidylglycerol (PG). Last, cardiolipin synthase catalyzes the synthesis of cardiolipin by transferring a phosphatidyl group from a second CDP-diacylglycerol to PG. It requires a divalent metal cation cofactor.

References
PMID 16678169, PMID 21173190, PMID 22409430, PMID 16460752, PMID 24549054, PMID 7772607, PMID 14702039, PMID 17974005